PWY-8148 in an organism or community that the file does not name
Subsystem of GCA_029023785.1 (dienerlab/2026_strain_course), a genome-scale metabolic model of an organism or community that the file does not name. It holds 6 reactions and 1 gene.

- ATP + NAD -> H+ + ADP + NADP in the cytosol. ATP:NAD+ 2'-phosphotransferase (EC 2.7.1.23), encoded by CP118955_1_2099.
- NAD + GTP -> H+ + NADP + GDP in the cytosol. NAD kinase (GTP) (EC 2.7.1.23), encoded by CP118955_1_2099.
- NAD + dATP -> H+ + NADP + dADP in the cytosol. NAD kinase (dATP) (EC 2.7.1.23), encoded by CP118955_1_2099.
- NAD + dGTP -> H+ + NADP + dGDP in the cytosol. NAD kinase (dGTP) (EC 2.7.1.23), encoded by CP118955_1_2099.
- NAD + dCTP -> H+ + NADP + dCDP in the cytosol. NAD kinase (dCTP) (EC 2.7.1.23), encoded by CP118955_1_2099.
- NAD + TTP -> H+ + NADP + dTDP in the cytosol. NAD kinase (dTTP) (EC 2.7.1.23), encoded by CP118955_1_2099.